One subsystem of akk_GCF_018847135.1 (Zhangjyfree/fast-mic-manuscript), a genome-scale metabolic model of an organism or community that the file does not name: 7 reactions and 1 gene.

1. fumarate reductase, EC 1.3.5.1
   Fumarate + Menaquinol 8 => Succinate + Menaquinone 8  (cytosol)
   Genes: NZ_CP072025_1_1238

2. fumarate reductase complex (i.e. FRD, involved in anaerobic respiration, repressed in aerobic respiration), EC 1.3.5.1
   Succinate + Ubiquinone-8 => Fumarate + Ubiquinol-8  (cytosol)
   Genes: NZ_CP072025_1_1238

3. fumarate reductase, EC 1.3.5.1
   Fumarate + 2-Demethylmenaquinol 8 => Succinate + 2-Demethylmenaquinone 8  (cytosol)
   Genes: NZ_CP072025_1_1238

4. Succinic dehydrogenase, EC 1.3.5.1
   Succinate + Ubiquinone-6 => Fumarate + Ubiquinol-6  (cytosol)
   Genes: NZ_CP072025_1_1238

5. fumarate reductase, EC 1.3.5.1
   Fumarate + Menaquinol6 => Succinate + Menaquinone6  (cytosol)
   Genes: NZ_CP072025_1_1238

6. succinate dehydrogenase (menaquinol 7:0 proton), EC 1.3.5.1
   Fumarate [cytosol] + mql7 [extracellular space] <=> Succinate [cytosol] + Menaquinone 7 [extracellular space]
   Genes: NZ_CP072025_1_1238

7. succinate dehydrogenase (methylmenaquinol 7: 0proton), EC 1.3.5.1
   Fumarate [cytosol] + methymenaquinol 7 [extracellular space] => Succinate [cytosol] + methylmenaquinone 7 [extracellular space]
   Genes: NZ_CP072025_1_1238

Subsystem: succinate to cytochrome bo oxidase electron transfer